One subsystem of pair5_40-250REF (csiro/PLUM), a genome-scale metabolic model of Pseudomonas aeruginosa PAO1: 3 reactions.
The model file names no subsystems; reactions are grouped by the subsystem or pathway that their identifiers have in BiGG, VMH, KEGG or MetaCyc, so a group may be only a fragment of its pathway.

1. Futalosine synthase
   Chorismate + IMP C10H11N4O8P + H+ + Phosphoenolpyruvate → Futalosine + CO2 + 2 Phosphate + Pyruvate  (cytosol)

2. 2C-methyl-D-erythritol 2,4 cyclodiphosphate dehydratase
   2-C-methyl-D-erythritol 2,4-cyclodiphosphate + Ferredoxin (reduced form 4:2) + H+ → 1-hydroxy-2-methyl-2-(E)-butenyl 4-diphosphate + Ferredoxin (oxidized form 4:2) + H2O  (cytosol)

3. Precorrin-4 C11-methyltransferase, EC 2.1.1.133
   Cobalt-precorrin 4 + S-Adenosyl-L-methionine → Cobalt-precorrin 5 + S-Adenosyl-L-homocysteine + H+  (cytosol)

Subsystem: Vitamins and Cofactor Biosynthesis